Glycine, serine and threonine metabolism in an organism or community that the file does not name
Subsystem of 700447 (SBRG/Pseudomonas_putida_GEMs), a genome-scale metabolic model of an organism or community that the file does not name. It holds 5 reactions and 5 genes.
The model file names no subsystems; reactions are grouped by the subsystem or pathway that their identifiers have in BiGG, VMH, KEGG or MetaCyc, so a group may be only a fragment of its pathway.

1. Aminoacetaldehyde CO2 ligase spontaneous reaction
   2-Aminomalonate semialdehyde + H+ => Aminoacetaldehyde + CO2  (cytosol)
   Genes: PP_s0001

2. 2 Oxobutanoate dehydrogenase cytosolic, EC 1.2.7.2
   2-Oxobutanoate + CoA + NAD+ => CO2 + NADH + Propanoyl-CoA  (cytosol)

3. Phosphoserine phosphatase, EC 3.1.3.3
   H2O + O-Phospho-L-serine => Phosphate + L-Serine  (chloroplast)
   Genes: 31800_03506

4. Glycine dehydrogenase (decarboxylating), EC 1.4.4.2
   Glycine + Lipoylprotein S2X => S Aminomethyldihydrolipoylprotein + CO2  (mitochondrion)
   Genes: 12633_05317

5. L-serine ammonia-lyase, EC 4.3.1.15, 4.3.1.17, 4.3.1.19
   L-Serine => H+ + Ammonia + Pyruvate  (cytosol)
   Genes: 12633_01015 or 12633_00327